One subsystem of AGORA2 Escherichia coli P0299917 5, a genome-scale metabolic model of Escherichia coli P0299917 5, version 2.01: 27 reactions and 28 genes.

1. 3-hydroxycinnamate hydroxylase, EC 1.14.13.-
   3-hydroxycinnamic acid + H+ + NADH + O2 -> 2,3-dihydroxicinnamic acid + H2O + NAD+  (cytosol)
   Genes: ECP02999175_RS23875
   MetaNetX MNXR156

2. 3-(3-hydroxy-phenyl)propionate hydroxylase, EC 1.14.13.-
   3-(3-hydroxy-phenyl)propionate + H+ + NADH + O2 -> 3-(2,3-Dihydroxyphenyl)propanoate + H2O + NAD+  (cytosol)
   Genes: ECP02999175_RS23875
   MetaNetX MNXR162

3. Cinnamate dioxygenase, EC 1.14.12.19, 1.14.12.-
   trans-Cinnamate + H+ + NADH + O2 -> cis-3-(3-carboxyethenyl)-3,5-cyclohexadiene-1,2-diol + NAD+  (cytosol)
   Genes: ECP02999175_RS12540 or ECP02999175_RS12535
   MetaNetX MNXR1169

4. 2,3-dihydroxycinnamate dehydrogenase, EC 1.3.1.87
   cis-3-(3-carboxyethenyl)-3,5-cyclohexadiene-1,2-diol + NAD+ -> 2,3-dihydroxicinnamic acid + H+ + NADH  (cytosol)
   Genes: ECP02999175_RS12525
   MetaNetX MNXR1546

5. 3-deoxy-D-arabino-heptulosonate 7-phosphate synthetase, EC 4.1.2.15
   D-Erythrose 4-phosphate + H2O + Phosphoenolpyruvate -> 2-Dehydro-3-deoxy-D-arabino-heptonate 7-phosphate + phosphate  (cytosol)
   Genes: unknown gene and (ECP02999175_RS21965 or ECP02999175_RS16405 or ECP02999175_RS12250) and unknown gene
   MetaNetX MNXR1486

6. 3-dehydroquinate synthase, EC 4.2.3.4
   2-Dehydro-3-deoxy-D-arabino-heptonate 7-phosphate -> 3-Dehydroquinate + phosphate  (cytosol)
   Genes: ECP02999175_RS08510
   MetaNetX MNXR1594

7. 3-dehydroquinate dehydratase, irreversible, EC 4.2.1.10
   3-Dehydroquinate -> 3-Dehydroshikimate + H2O  (cytosol)
   Genes: ECP02999175_RS16470
   MetaNetX MNXR55233

8. shikimate dehydrogenase, EC 1.1.1.25
   3-Dehydroshikimate + H+ + NADPH <-> NADP+ + Shikimate  (cytosol)
   Genes: ECP02999175_RS02350 or ECP02999175_RS16475
   MetaNetX MNXR55917

9. shikimate kinase, EC 2.7.1.71
   ATP + Shikimate -> ADP + H+ + Shikimate 5-phosphate  (cytosol)
   Genes: 1116051.3.3665_1.peg
   MetaNetX MNXR4842

10. 3-phosphoshikimate 1-carboxyvinyltransferase, EC 2.5.1.19
   Phosphoenolpyruvate + Shikimate 5-phosphate <-> 5-O-(1-Carboxyvinyl)-3-phosphoshikimate + phosphate  (cytosol)
   Genes: 1116051.3.1009_6.peg
   MetaNetX MNXR4464

11. chorismate synthase, EC 4.2.3.5
   5-O-(1-Carboxyvinyl)-3-phosphoshikimate -> chorismate + phosphate  (cytosol)
   Genes: 1116051.3.2607_9.peg
   MetaNetX MNXR1160

12. chorismate mutase, EC 5.4.99.5
   chorismate -> Prephenate  (cytosol)
   Genes: 1116051.3.2844_10_13.peg or 1116051.3.2845_10_23.peg
   MetaNetX MNXR1159

13. L-arogenate:2-oxoglutarate aminotransferase, EC 2.6.1.57
   L-Arogenate + Oxaloacetate <-> L-aspartate + Prephenate  (cytosol)
   Genes: 1116051.3.1029_21.peg or 1116051.3.2311_20.peg or 1116051.3.4460_16.peg or 1116051.3.4843_21.peg
   MetaNetX MNXR8691

14. prephenate dehydratase, EC 4.2.1.51
   H+ + Prephenate -> CO2 + H2O + keto-phenylpyruvate  (cytosol)
   Genes: 1116051.3.2844_10_13.peg
   MetaNetX MNXR4404

15. Phenylalanine Transaminase, EC 2.6.1.1, 2.6.1.42, 2.6.1.5, 2.6.1.57, 2.6.1.58, 2.6.1.9
   2-Oxoglutarate + L-phenylalanine <-> L-glutamate + keto-phenylpyruvate  (cytosol)
   Genes: 1116051.3.1029_21.peg or 1116051.3.2311_20.peg or 1116051.3.4460_16.peg or 1116051.3.4843_21.peg
   Rhea 25155; KEGG R00694; MetaNetX MNXR102631

16. Phenylpyruvate:Oxygen Oxidoreductase (Hydroxylating, Decarboxylating), EC 1.13.11.27
   O2 + keto-phenylpyruvate -> 2-Hydroxyphenylacetate + CO2  (cytosol)
   Genes: ECP02999175_RS04025
   Rhea 31110; KEGG R01372; MetaNetX MNXR103126

17. 2-hydroxy-6-ketonona-2,4-dienedioic acid hydrolase, EC 3.7.1.-
   H2O + 2-Hydroxy-6-oxonona-2,4-diene-1,9-dioate -> H+ + 2-Oxopent-4-enoate + Succinate  (cytosol)
   Genes: ECP02999175_RS23865
   MetaNetX MNXR71753

18. 2-oxopent-4-enoate hydratase, EC 4.2.1.80
   H2O + 2-Oxopent-4-enoate -> 4-Hydroxy-2-oxopentanoate  (cytosol)
   Genes: ECP02999175_RS23860
   MetaNetX MNXR69594

19. 4-hydroxy-2-oxopentanoate aldolase, EC 4.1.3.39
   4-Hydroxy-2-oxopentanoate -> Acetaldehyde + Pyruvate  (cytosol)
   Genes: ECP02999175_RS23850
   MetaNetX MNXR2997

20. 2-hydroxy-6-ketononotrienedioate hydrolase, EC 3.7.1.14
   H2O + 2-hydroxy-6-ketononatrienedioate -> Fumarate + H+ + 2-Oxopent-4-enoate  (cytosol)
   Genes: ECP02999175_RS23865
   MetaNetX MNXR79300

21. Melilotate 3-monooxygenase, EC 1.14.13.4
   H+ + Melilotate + NADH + O2 -> 3-(2,3-Dihydroxyphenyl)propanoate + H2O + NAD+  (cytosol)
   Genes: ECP02999175_RS23875
   MetaNetX MNXR7422

22. Phenylpropanoate Dioxygenase, EC 1.14.12.19
   H+ + NADH + O2 + Phenylpropanoate -> cis-3-(3-carboxyethyl)-3,5-cyclohexadiene-1,2-diol + NAD+  (cytosol)
   Genes: ECP02999175_RS12540 or ECP02999175_RS12535 or (ECP02999175_RS12530 and ECP02999175_RS12520)
   MetaNetX MNXR4410

23. 2,3-dihydroxyphenylpropionate dehydrogenase, EC 1.3.1.87
   cis-3-(3-carboxyethyl)-3,5-cyclohexadiene-1,2-diol + NAD+ -> 3-(2,3-Dihydroxyphenyl)propanoate + H+ + NADH  (cytosol)
   Genes: ECP02999175_RS12525
   MetaNetX MNXR1582

24. Phenylacetaldehyde:NAD+ Oxidoreductase Phenylalanine Metabolism Styrene Degradation, EC 1.2.1.5
   H2O + NAD+ + phenylacetaldehyde -> 2 H+ + NADH + phenylacetate  (cytosol)
   Genes: ECP02999175_RS17900
   MetaNetX MNXR652

25. Phenylacetate Coenzyme A Ligase, EC 6.2.1.30
   ATP + CoA + phenylacetate -> AMP + phenylacetyl-CoA(4-) + Diphosphate  (cytosol)
   Genes: ECP02999175_RS17835
   Rhea 20959; KEGG R02539; MetaNetX MNXR102315

26. predicted multicomponent oxygenase/reductase subunit for phenylacetic acid degradation, EC 1.14.13.149
   H2O + O2 + phenylacetyl-CoA(4-) -> cis-dihydrodiol derivative of phenylacetyl-CoA  (cytosol)

27. Beta-ketoadipyl-CoA thiolase, EC 2.3.1.16
   CoA + cis-dihydrodiol derivative of phenylacetyl-CoA + H2O -> Acetyl-CoA + 3-hydroxyadipyl-CoA  (cytosol)

Genes: ECP02999175_RS23875, 1116051.3.2844_10_13.peg, 1116051.3.2845_10_23.peg, 1116051.3.2607_9.peg, ECP02999175_RS12540, ECP02999175_RS12535, ECP02999175_RS21965, ECP02999175_RS16405, ECP02999175_RS12250, ECP02999175_RS12525, ECP02999175_RS08510, ECP02999175_RS16470, ECP02999175_RS23865, ECP02999175_RS23850, 1116051.3.1029_21.peg, 1116051.3.2311_20.peg, 1116051.3.4460_16.peg, 1116051.3.4843_21.peg, ECP02999175_RS23860, ECP02999175_RS17835, ECP02999175_RS04025, ECP02999175_RS12530, ECP02999175_RS12520, 1116051.3.1009_6.peg, ECP02999175_RS02350, ECP02999175_RS16475, 1116051.3.3665_1.peg, ECP02999175_RS17900

Subsystem: Phenylalanine metabolism